model_acidophilus_test (BioSystemsUM/biomeneco): Nucleotide metabolism
Organism: an organism or community that the file does not name
59 reactions.

1. CMP + H2O <=> Cytosine + D-Ribose 5-phosphate (R00510_in), EC 3.2.2.10
   H2O + CMP ⇌ Cytosine + D-Ribose 5-phosphate  (inside)

2. UMP + H2O <=> Uracil + D-Ribose 5-phosphate (R12955_in), EC 3.2.2.10
   H2O + UMP ⇌ Uracil + D-Ribose 5-phosphate  (inside)

3. Cytosine + H2O <=> Uracil + Ammonia (R00974_in), EC 3.5.4.1
   H2O + Cytosine ⇌ Ammonia + Uracil  (inside)

4. Uridine + H2O <=> Uracil + D-Ribose (R01080_in), EC 3.2.2.3, 3.2.2.8
   H2O + Uridine ⇌ D-Ribose + Uracil  (inside)

5. UMP + Diphosphate <=> Uracil + 5-Phospho-alpha-D-ribose 1-diphosphate (R00966_in), EC 2.4.2.9
   Diphosphate + UMP ⇌ Uracil + 5-Phospho-alpha-D-ribose 1-diphosphate  (inside)

6. Uridine + Orthophosphate <=> Uracil + alpha-D-Ribose 1-phosphate (R01876_in), EC 2.4.2.2, 2.4.2.3
   Uridine + Orthophosphate ⇌ Uracil + alpha-D-Ribose 1-phosphate  (inside)

7. Deoxyuridine + Orthophosphate <=> Uracil + 2-Deoxy-D-ribose 1-phosphate (R02484_in), EC 2.4.2.2, 2.4.2.3, 2.4.2.4
   Deoxyuridine + Orthophosphate ⇌ Uracil + 2-Deoxy-D-ribose 1-phosphate  (inside)

8. dTMP + H2O <=> Thymine + 2-Deoxy-D-ribose 1-phosphate (R12956_in), EC 3.2.2.10
   H2O + dTMP ⇌ Thymine + 2-Deoxy-D-ribose 1-phosphate  (inside)

9. Thymidine + Orthophosphate <=> Thymine + 2-Deoxy-D-ribose 1-phosphate (R01570_in), EC 2.4.2.2, 2.4.2.4
   Thymidine + Orthophosphate ⇌ Thymine + 2-Deoxy-D-ribose 1-phosphate  (inside)

10. Cytidine + Orthophosphate <=> Cytosine + alpha-D-Ribose 1-phosphate (R02296_in), EC 2.4.2.2
   Orthophosphate + Cytidine ⇌ Cytosine + alpha-D-Ribose 1-phosphate  (inside)

11. Cytidine + H2O <=> Cytosine + D-Ribose (R02137_in), EC 3.2.2.8
   H2O + Cytidine ⇌ D-Ribose + Cytosine  (inside)

12. UDP + H2O <=> UMP + Orthophosphate (R00155_in), EC 3.6.1.6, 3.6.1.5
   H2O + UDP ⇌ Orthophosphate + UMP  (inside)

13. ATP + UMP <=> ADP + UDP (R00158_in), EC 2.7.4.22, 2.7.4.14, 2.7.4.4
   ATP + UMP ⇌ ADP + UDP  (inside)

14. GTP + Uridine <=> GDP + UMP (R00968_in), EC 2.7.1.48
   GTP + Uridine ⇌ GDP + UMP  (inside)

15. UMP + H2O <=> Uridine + Orthophosphate (R00963_in), EC 3.1.3.5
   H2O + UMP ⇌ Uridine + Orthophosphate  (inside)

16. ATP + Uridine <=> ADP + UMP (R00964_in), EC 2.7.1.213, 2.7.1.48
   ATP + Uridine ⇌ ADP + UMP  (inside)

17. UTP + H2O <=> UMP + Diphosphate (R00662_in), EC 3.6.1.9
   H2O + UTP ⇌ Diphosphate + UMP  (inside)

18. Cytidine + H2O <=> Uridine + Ammonia (R01878_in), EC 3.5.4.5
   H2O + Cytidine ⇌ Ammonia + Uridine  (inside)

19. CMP + H2O <=> Cytidine + Orthophosphate (R00511_in), EC 3.1.3.91, 3.1.3.5
   H2O + CMP ⇌ Orthophosphate + Cytidine  (inside)

20. ATP + Cytidine <=> ADP + CMP (R00513_in), EC 2.7.1.213, 2.7.1.48
   ATP + Cytidine ⇌ CMP + ADP  (inside)

21. GTP + Cytidine <=> GDP + CMP (R00517_in), EC 2.7.1.48
   GTP + Cytidine ⇌ CMP + GDP  (inside)

22. ATP + UDP <=> ADP + UTP (R00156_in), EC 2.7.4.6
   ATP + UDP ⇌ UTP + ADP  (inside)

23. dUTP + Thioredoxin disulfide + H2O <=> UTP + Thioredoxin (R02023_in), EC 1.17.4.2
   H2O + Thioredoxin disulfide + dUTP ⇌ UTP + Thioredoxin  (inside)

24. ATP + UTP + Ammonia <=> ADP + Orthophosphate + CTP (R00571_in), EC 6.3.4.2
   UTP + Ammonia + ATP ⇌ ADP + Orthophosphate + CTP  (inside)

25. CTP + H2O <=> CDP + Orthophosphate (R00569_in), EC 3.6.1.5
   H2O + CTP ⇌ CDP + Orthophosphate  (inside)

26. ATP + CDP <=> ADP + CTP (R00570_in), EC 2.7.4.6
   ATP + CDP ⇌ ADP + CTP  (inside)

27. dCTP + Thioredoxin disulfide + H2O <=> CTP + Thioredoxin (R02022_in), EC 1.17.4.2
   H2O + dCTP + Thioredoxin disulfide ⇌ Thioredoxin + CTP  (inside)

28. CTP + Formate <=> dCTP + CO2 + H2O (R11636_in), EC 1.1.98.6
   Formate + CTP ⇌ H2O + dCTP + CO2  (inside)

29. dCTP + H2O <=> dUTP + Ammonia (R02325_in), EC 3.5.4.13
   H2O + dCTP ⇌ Ammonia + dUTP  (inside)

30. ATP + dUDP <=> ADP + dUTP (R02331_in), EC 2.7.4.6
   ATP + dUDP ⇌ ADP + dUTP  (inside)

31. dUTP + H2O <=> dUMP + Diphosphate (R02100_in), EC 3.6.1.23
   H2O + dUTP ⇌ Diphosphate + dUMP  (inside)

32. dUMP + H2O <=> Deoxyuridine + Orthophosphate (R02102_in), EC 3.1.3.89, 3.1.3.5
   H2O + dUMP ⇌ Deoxyuridine + Orthophosphate  (inside)

33. ATP + Deoxyuridine <=> ADP + dUMP (R02099_in), EC 2.7.1.21, 2.7.1.145
   ATP + Deoxyuridine ⇌ ADP + dUMP  (inside)

34. dCMP + H2O <=> dUMP + Ammonia (R01663_in), EC 3.5.4.12
   H2O + dCMP ⇌ Ammonia + dUMP  (inside)

35. dCTP + 2 H2O <=> dUMP + Diphosphate + Ammonia (R07307_in), EC 3.5.4.30
   2 H2O + dCTP ⇌ Diphosphate + Ammonia + dUMP  (inside)

36. ATP + dUMP <=> ADP + dUDP (R02098_in), EC 2.7.4.4, 2.7.4.9
   ATP + dUMP ⇌ ADP + dUDP  (inside)

37. dUDP + Thioredoxin disulfide + H2O <=> Thioredoxin + UDP (R02018_in), EC 1.17.4.1
   H2O + dUDP + Thioredoxin disulfide ⇌ UDP + Thioredoxin  (inside)

38. dCDP + Thioredoxin disulfide + H2O <=> Thioredoxin + CDP (R02024_in), EC 1.17.4.1
   H2O + dCDP + Thioredoxin disulfide ⇌ CDP + Thioredoxin  (inside)

39. CDP + H2O <=> CMP + Orthophosphate (R00514_in), EC 3.6.1.5
   H2O + CDP ⇌ CMP + Orthophosphate  (inside)

40. ATP + CMP <=> ADP + CDP (R00512_in), EC 2.7.4.25, 2.7.4.14
   CMP + ATP ⇌ ADP + CDP  (inside)

41. dUMP + 5,10-Methylenetetrahydrofolate <=> Dihydrofolate + dTMP (R02101_in), EC 2.1.1.45
   dUMP + 5,10-Methylenetetrahydrofolate ⇌ Dihydrofolate + dTMP  (inside)

42. ATP + dTMP <=> ADP + dTDP (R02094_in), EC 2.7.4.12, 2.7.4.9
   ATP + dTMP ⇌ ADP + dTDP  (inside)

43. ATP + dTDP <=> ADP + dTTP (R02093_in), EC 2.7.4.6
   ATP + dTDP ⇌ ADP + dTTP  (inside)

44. dTTP + H2O <=> dTMP + Diphosphate (R11323_in), EC 3.6.1.9
   H2O + dTTP ⇌ Diphosphate + dTMP  (inside)

45. ATP + Thymidine <=> ADP + dTMP (R01567_in), EC 2.7.1.21, 2.7.1.145
   ATP + Thymidine ⇌ ADP + dTMP  (inside)

46. dTDP + H2O <=> dTMP + Orthophosphate (R02092_in), EC 3.6.1.5
   H2O + dTDP ⇌ dTMP + Orthophosphate  (inside)

47. dTMP + H2O <=> Thymidine + Orthophosphate (R01569_in), EC 3.1.3.89, 3.1.3.5, 3.1.3.35
   H2O + dTMP ⇌ Thymidine + Orthophosphate  (inside)

48. 5,10-Methylenetetrahydrofolate + dUMP + NADPH + H+ <=> Tetrahydrofolate + dTMP + NADP+ (R06613_in), EC 2.1.1.148
   H+ + NADPH + dUMP + 5,10-Methylenetetrahydrofolate ⇌ NADP+ + dTMP + Tetrahydrofolate  (inside)

49. dTTP + H2O <=> dTDP + Orthophosphate (R02095_in), EC 3.6.1.39, 3.6.1.5
   H2O + dTTP ⇌ dTDP + Orthophosphate  (inside)

50. Deoxycytidine + H2O <=> Deoxyuridine + Ammonia (R02485_in), EC 3.5.4.5
   H2O + Deoxycytidine ⇌ Ammonia + Deoxyuridine  (inside)

51. UTP + Formate <=> dUTP + CO2 + H2O (R11635_in), EC 1.1.98.6
   UTP + Formate ⇌ H2O + CO2 + dUTP  (inside)

52. dCTP + H2O <=> dCMP + Diphosphate (R01668_in), EC 3.6.1.65, 3.6.1.12
   H2O + dCTP ⇌ Diphosphate + dCMP  (inside)

53. ATP + dCMP <=> ADP + dCDP (R01665_in), EC 2.7.4.25, 2.7.4.14
   ATP + dCMP ⇌ ADP + dCDP  (inside)

54. ATP + dCDP <=> ADP + dCTP (R02326_in), EC 2.7.4.6
   ATP + dCDP ⇌ dCTP + ADP  (inside)

55. ATP + Deoxycytidine <=> ADP + dCMP (R01666_in), EC 2.7.1.145, 2.7.1.213, 2.7.1.74
   ATP + Deoxycytidine ⇌ ADP + dCMP  (inside)

56. dCMP + H2O <=> Deoxycytidine + Orthophosphate (R01664_in), EC 3.1.3.89, 3.1.3.5
   H2O + dCMP ⇌ Deoxycytidine + Orthophosphate  (inside)

57. ATP + UTP + L-Glutamine + H2O <=> ADP + Orthophosphate + CTP + L-Glutamate (R00573_in), EC 6.3.4.2
   H2O + UTP + ATP + L-Glutamine ⇌ L-Glutamate + ADP + Orthophosphate + CTP  (inside)

58. CTP + H2O <=> CMP + Diphosphate (R00515_in), EC 3.6.1.65, 3.6.1.9
   H2O + CTP ⇌ Diphosphate + CMP  (inside)

59. UTP + H2O <=> UDP + Orthophosphate (R00159_in), EC 3.6.1.39, 3.6.1.5
   H2O + UTP ⇌ UDP + Orthophosphate  (inside)